Phenylalanine metabolism in Escherichia coli O81 (strain ED1a)
Subsystem of Path2Models BMID000000141220, a genome-scale metabolic model of Escherichia coli O81 (strain ED1a). It holds 25 reactions and 32 genes.
The model assigns no subsystems; reactions are grouped by the KEGG pathway of their KEGG reaction, so a group may be only a fragment of its pathway. Arrows are two-way because the pipeline did not curate directions.

1. 2-Hydroxy-6-oxonona-2,4-diene-1,9-dioate succinylhydrolase (MNXR55627_i), EC 3.7.1.-
   H2O + 2-Hydroxy-6-oxonona-2,4-diene-1,9-dioate <=> H(+) + succinate(2-) + 2-Hydroxy-2,4-pentadienoate  (intracellular)
   Genes: ECED1_0377

2. R02601 (MNXR3976_i), EC 4.2.1.-, 4.2.1.80
   H2O + 2-Hydroxy-2,4-pentadienoate <=> 4-hydroxy-2-oxopentanoate  (intracellular)
   Genes: ECED1_0378 or MetaCyc_GJCU_380_MONOMER

3. 4-hydroxy-2-oxopentanoate pyruvate-lyase (acetaldehyde-forming) (MNXR2997_i), EC 4.1.3.39
   pyruvate + acetaldehyde <=> 4-hydroxy-2-oxopentanoate  (intracellular)
   Genes: ECED1_0380 or MetaCyc_GJCU_382_MONOMER

4. R06789 (MNXR55628_i), EC 3.7.1.-, 3.7.1.14
   H2O + 2-hydroxy-6-ketononatrienedioate <=> H(+) + fumarate(2-) + 2-Hydroxy-2,4-pentadienoate  (intracellular)
   Genes: ECED1_0377

5. R04376 (MNXR55639_i), EC 1.13.11.16
   H(+) + 2-Hydroxy-6-oxonona-2,4-diene-1,9-dioate <=> dioxygen + 3-(2,3-dihydroxyphenyl)propanoate  (intracellular)
   Genes: ECED1_0376

6. 3-(3-hydroxyphenyl)propanoate,NADH:oxygen oxidoreductase (2-hydroxylating) (MNXR162_i), EC 1.14.13.127
   H2O + NAD(+) + 3-(2,3-dihydroxyphenyl)propanoate <=> H(+) + NADH(2-) + 3-(3-hydroxyphenyl)propanoate + dioxygen  (intracellular)
   Genes: ECED1_0375

7. (2E)-3-(3-hydroxyphenyl)prop-2-enoate,NADH:oxygen oxidoreductase (2-hydroxylating) (MNXR156_i), EC 1.14.13.127
   H(+) + NADH(2-) + 3-coumarate + dioxygen <=> 2,3-dihydroxy-trans-cinnamate + H2O + NAD(+)  (intracellular)
   Genes: ECED1_0375

8. R06788 (MNXR55219_i), EC 1.13.11.16
   H(+) + 2-hydroxy-6-ketononatrienedioate <=> 2,3-dihydroxy-trans-cinnamate + dioxygen  (intracellular)
   Genes: ECED1_0376

9. L-Phenylalanine:oxygen 2-oxidoreductase (decarboxylating) (MNXR59176_i), EC 1.11.1.21, 1.11.1.7
   dioxygen + L-phenylalanine <=> CO(2) + 2-phenylacetamide  (intracellular)
   Genes: ECED1_4648

10. L-Phenylalanine:oxygen oxidoreductase (deaminating) (MNXR10200_i), EC 1.4.3.2
   H2O + dioxygen + L-phenylalanine <=> NH4(+) + keto-phenylpyruvate + hydrogen peroxide  (intracellular)
   Genes: ECED1_0958 or ECED1_2370 or ECED1_4768

11. D-phenylalanine:acceptor oxidoreductase (deaminating) (MNXR59246_i), EC 1.4.99.1
   H2O + D-phenylalanine zwitterion + an oxidized electron acceptor <=> NH4(+) + keto-phenylpyruvate + AH2  (intracellular)
   Genes: ECED1_1331

12. L-phenylalanine:NAD+ oxidoreductase (deaminating) (MNXR7121_i), EC 1.4.1.20, 1.4.1.9
   H2O + NAD(+) + L-phenylalanine <=> H(+) + NADH(2-) + NH4(+) + keto-phenylpyruvate  (intracellular)
   Genes: ECED1_0958 or ECED1_2370 or ECED1_4768

13. acetaldehyde:NAD+ oxidoreductase (CoA-acetylating) (MNXR353_i), EC 1.2.1.10
   H(+) + NADH(2-) + acetyl-CoA(4-) <=> CoA + acetaldehyde + NAD(+)  (intracellular)
   Genes: ECED1_0379 or ECED1_1392 or ECED1_2888 or MetaCyc_GJCU_3502_MONOMER or MetaCyc_GJCU_381_MONOMER or MetaCyc_GJCU_1417_MONOMER

14. (S)-3-hydroxyacyl-CoA:NAD+ oxidoreductase (MNXR60328_i), EC 1.1.1.157, 1.1.1.35
   H(+) + NADH(2-) + 3-oxoadipyl-CoA(5-) <=> 3-hydroxyadipyl-CoA + NAD(+)  (intracellular)
   Genes: ECED1_2804 or ECED1_4548 or MetaCyc_GJCU_2835_MONOMER or MetaCyc_GJCU_4593_MONOMER

15. (3S)-3-hydroxyacyl-CoA hydro-lyase (MNXR60329_i), EC 4.2.1.17
   H2O + 2,3-didehydroadipoyl-CoA <=> 3-hydroxyadipyl-CoA  (intracellular)
   Genes: ECED1_2804 or ECED1_4548

16. Phenylethylalcohol:NAD+ oxidoreductase (MNXR15084_i), EC 1.1.1.1, 1.1.1.90
   H(+) + NADH(2-) + phenylacetaldehyde <=> 2-phenylethanol + NAD(+)  (intracellular)
   Genes: MetaCyc_GJCU_386_MONOMER or MetaCyc_GJCU_1658_MONOMER or MetaCyc_GJCU_3493_MONOMER or MetaCyc_GJCU_4319_MONOMER

17. L-Phenylalanine:2-oxoglutarate aminotransferase (MNXR32168_i), EC 2.6.1.1, 2.6.1.24, 2.6.1.42, 2.6.1.5, 2.6.1.57, 2.6.1.58, 2.6.1.60, 2.6.1.7, 2.6.1.9
   2-oxoglutarate + L-phenylalanine <=> keto-phenylpyruvate + L-glutamate  (intracellular)
   Genes: ECED1_4768 or ECED1_2370 or ECED1_0958 or MetaCyc_GJCU_973_MONOMER or MetaCyc_GJCU_4815_MONOMER

18. L-phenylalanine:pyruvate aminotransferase (MNXR8072_i), EC 2.6.1.58
   pyruvate + L-phenylalanine <=> keto-phenylpyruvate + L-alanine zwitterion  (intracellular)
   Genes: ECED1_0958 or ECED1_2370 or ECED1_4768

19. phenylacetyl-CoA:oxygen oxidoreductase (1,2-epoxidizing) (MNXR19040_i), EC 1.14.13.149
   H2O + 2-(1,2-epoxy-1,2-dihydrophenyl)acetyl-CoA + NADP(+) <=> H(+) + dioxygen + phenylacetyl-CoA(4-) + NADPH  (intracellular)

20. Phenylacetate:CoA ligase (MNXR4073_i), EC 6.2.1.-, 6.2.1.30
   diphosphate(3-) + AMP + phenylacetyl-CoA(4-) <=> CoA + ATP + phenylacetate  (intracellular)

21. N-Benzoylglycine amidohydrolase (MNXR3787_i), EC 3.5.1.32
   benzoate + glycine <=> N-benzoylglycine + H2O  (intracellular)
   Genes: ECED1_4670 or MetaCyc_GJCU_4714_MONOMER

22. Succinyl-CoA:acetyl-CoA C-acyltransferase (MNXR209_i), EC 2.3.1.-, 2.3.1.16, 2.3.1.174
   CoA + 3-oxoadipyl-CoA(5-) <=> acetyl-CoA(4-) + succinyl-CoA(5-)  (intracellular)
   Genes: ECED1_2805 or ECED1_4547

23. 2-oxepin-2(3H)-ylideneacetyl-CoA hydrolyase (MNXR61239_i), EC 3.7.1.16
   H2O + oxepin-CoA <=> 3-oxo-5,6-dehydrosuberyl-CoA semialdehyde  (intracellular)

24. 3-oxo-5,6-dehydrosuberyl-CoA semialdehyde:NADP+ oxidoreductase (MNXR61234_i), EC 1.17.1.7
   H2O + 3-oxo-5,6-dehydrosuberyl-CoA semialdehyde + NADP(+) <=> 2 H(+) + 3-oxo-5,6-dehydrosuberyl-CoA + NADPH  (intracellular)

25. 2-(1,2-epoxy-1,2-dihydrophenyl)acetyl-CoA isomerase (MNXR19039_i), EC 5.3.3.18
   oxepin-CoA <=> 2-(1,2-epoxy-1,2-dihydrophenyl)acetyl-CoA  (intracellular)

Genes: ECED1_0380, MetaCyc_GJCU_382_MONOMER, ECED1_0378, MetaCyc_GJCU_380_MONOMER, ECED1_0377, ECED1_0376, ECED1_0375, ECED1_4768, ECED1_2370, ECED1_0958, MetaCyc_GJCU_973_MONOMER, MetaCyc_GJCU_4815_MONOMER, ECED1_1331, ECED1_4670, MetaCyc_GJCU_4714_MONOMER, ECED1_4648, ECED1_2805, ECED1_4547, ECED1_0379, ECED1_1392, ECED1_2888, MetaCyc_GJCU_3502_MONOMER, MetaCyc_GJCU_381_MONOMER, MetaCyc_GJCU_1417_MONOMER, ECED1_2804, ECED1_4548, MetaCyc_GJCU_2835_MONOMER, MetaCyc_GJCU_4593_MONOMER, MetaCyc_GJCU_386_MONOMER, MetaCyc_GJCU_1658_MONOMER, MetaCyc_GJCU_3493_MONOMER, MetaCyc_GJCU_4319_MONOMER